De Novo Triacylglycerol Biosynthesis TG(i-22:0/i-22:0/16:0) (SMP0104356, PW105396)

Organism: Mus musculus
Category: Metabolite Pathway / Metabolic
Propagated by homology from SMP0042396

Reactions
1. NADH + Dihydroxyacetone phosphate + Hydrogen Ion => NAD + Glycerol 3-phosphate; catalysed by Glycerol-3-phosphate dehydrogenase [NAD(+)], cytoplasmic (Gpd1)
2. Isodocosanoyl-CoA + Glycerol 3-phosphate => Coenzyme A + LPA(i-22:0/0:0); catalysed by Glycerol-3-phosphate acyltransferase 1, mitochondrial (Gpam)
3. Transport: LPA(i-22:0/0:0) [Mitochondrial Outer Membrane] => LPA(i-22:0/0:0) [Endoplasmic Reticulum Membrane]
4. LPA(i-22:0/0:0) + Isodocosanoyl-CoA => Coenzyme A + PA(i-22:0/i-22:0); catalysed by 1-acyl-sn-glycerol-3-phosphate acyltransferase beta (Agpat2)
5. Water + PA(i-22:0/i-22:0) => DG(i-22:0/i-22:0/0:0) + Phosphate; catalysed by Phosphatidate phosphatase LPIN1 (Lpin1)
6. DG(i-22:0/i-22:0/0:0) + Palmityl-CoA => Coenzyme A + TG(i-22:0/i-22:0/16:0); catalysed by Diacylglycerol O-acyltransferase 1 (Dgat1)

Linked pathways
Glycolysis via Dihydroxyacetone phosphate

Proteins
Diacylglycerol O-acyltransferase 1 (Dgat1, Q9Z2A7); Glycerol-3-phosphate acyltransferase 1, mitochondrial (Gpam, Q61586); Phosphatidate phosphatase LPIN1 (Lpin1, Q91ZP3); 1-acyl-sn-glycerol-3-phosphate acyltransferase beta (Agpat2, Q8K3K7); Glycerol-3-phosphate dehydrogenase [NAD(+)], cytoplasmic (Gpd1, P13707)

Metabolites
Coenzyme A; DG(i-22:0/i-22:0/0:0); Dihydroxyacetone phosphate; Glycerol 3-phosphate; Hydrogen Ion; Isodocosanoyl-CoA; LPA(i-22:0/0:0); NAD; NADH; PA(i-22:0/i-22:0); Palmityl-CoA; Phosphate; TG(i-22:0/i-22:0/16:0); Water

Summary
A triglyceride (TG, triacylglycerol, TAG, or triacylglyceride) is an ester derived from glycerol and three fatty acids. Triglycerides are the main constituents of body fat in humans and other animals, as well as vegetable fat. They are also present in the blood to enable the bidirectional transference of adipose fat and blood glucose from the liver, and are a major component of human skin oils (Wikipedia). De novo biosynthesis of triglycerides is also known as the phosphatidic acid pathway, and it is mainly associated with the liver and adipose tissue. All membrane-localized enzymes are coloured dark green in the image. First, dihydroxyacetone phosphate (or glycerone phosphate) from glycolysis is used by the cytosolic enzyme glycerol-3-phosphate dehydrogenase [NAD(+)] to synthesize sn-glycerol 3-phosphate. Second, the mitochondrial outer membrane enzyme glycerol-3-phosphate acyltransferase esterifies an acyl-group to the sn-1 position of sn-glycerol 3-phosphate to form 1-acyl-sn-glycerol 3-phosphate (lysophosphatidic acid or LPA). The next three steps are localized to the endoplasmic reticulum membrane. The enzyme 1-acyl-sn-glycerol-3-phosphate acyltransferase converts LPA into phosphatidic acid (1,2-diacyl-sn-glycerol 3-phosphate) by esterifying an acyl-group to the sn-2 position of the glycerol backbone. Next, magnesium-dependent phosphatidate phosphatase catalyzes the conversion of phosphatidic acid into diacylglycerol. Last, the enzyme diacylglycerol O-acyltransferase synthesizes triacylglycerol from diacylglycerol and a fatty acyl-CoA.

References
PMID 8944226, PMID 3027100, PMID 3755721, PMID 3015943, PMID 11792863, PMID 11138012, PMID 16141072